Cardiolipin Biosynthesis CL(i-14:0/i-14:0/i-21:0/i-20:0) (SMP0062575, PW063527)

Organism: Homo sapiens
Category: Disease

Summary
Cardiolipin (CL) is an important component of the inner mitochondrial membrane where it constitutes about 20% of the total lipid composition. It is essential for the optimal function of numerous enzymes that are involved in mitochondrial energy metabolism. (Wikipedia) Cardiolipin biosynthesis occurs mainly in the mitochondria, but there also exists an alternative synthesis route for CDP-diacylglycerol that takes place in the endoplasmic reticulum. This second route may supplement this pathway. All membrane-localized enzymes are coloured dark green in the image. First, dihydroxyacetone phosphate (or glycerone phosphate) from glycolysis is used by the cytosolic enzyme glycerol-3-phosphate dehydrogenase [NAD(+)] to synthesize sn-glycerol 3-phosphate. Second, the mitochondrial outer membrane enzyme glycerol-3-phosphate acyltransferase esterifies an acyl-group to the sn-1 position of sn-glycerol 3-phosphate to form 1-acyl-sn-glycerol 3-phosphate (lysophosphatidic acid or LPA). Third, the enzyme 1-acyl-sn-glycerol-3-phosphate acyltransferase converts LPA into phosphatidic acid (PA or 1,2-diacyl-sn-glycerol 3-phosphate) by esterifying an acyl-group to the sn-2 position of the glycerol backbone. PA is then transferred to the inner mitochondrial membrane to continue cardiolipin synthesis. Fourth, magnesium-dependent phosphatidate cytidylyltransferase catalyzes the conversion of PA into CDP-diacylglycerol. Fifth, CDP-diacylglycerol--glycerol-3-phosphate 3-phosphatidyltransferase synthesizes phosphatidylglycerophosphate (PGP). Sixth, phosphatidylglycerophosphatase and protein-tyrosine phosphatase dephosphorylates PGP to form phosphatidylglycerol (PG). Last, cardiolipin synthase catalyzes the synthesis of cardiolipin by transferring a phosphatidyl group from a second CDP-diacylglycerol to PG. It requires a divalent metal cation cofactor. Newly synthesized cardiolipins undergo remodeling, a process carried out by the enzyme tafazzin. A mutated tafazzin gene disrupts this post-synthetic remodeling and causes Barth syndrome (BTHS), an X-linked human disease (PMID: 16973164). BTHS patients seem to lack acyl specificity and consequently, many potential cardiolipin species can exist (PMID: 16226238).

Proteins
Phosphatidate cytidylyltransferase 2 (CDS2, O95674); Cardiolipin synthase (CRLS1, Q9UJA2); CDP-diacylglycerol--glycerol-3-phosphate 3-phosphatidyltransferase, mitochondrial (PGS1, Q32NB8); Glycerol-3-phosphate acyltransferase 1, mitochondrial (GPAM, Q9HCL2); Glycerol-3-phosphate dehydrogenase [NAD(+)], cytoplasmic (GPD1, P21695); Phosphatidylglycerophosphatase and protein-tyrosine phosphatase 1 (PTPMT1, Q8WUK0); 1-acyl-sn-glycerol-3-phosphate acyltransferase epsilon (AGPAT5, Q9NUQ2)

Metabolites
CDP-DG(i-14:0/i-14:0); CDP-DG(i-21:0/i-20:0); CL(i-14:0/i-14:0/i-21:0/i-20:0); Coenzyme A; Cytidine monophosphate; Cytidine triphosphate; Dihydroxyacetone phosphate; Glycerol 3-phosphate; Hydrogen Ion; Isotetradecanoyl-CoA; LPA(i-14:0/0:0); NAD; NADH; PA(i-14:0/i-14:0); PG(i-14:0/i-14:0); PGP(i-14:0/i-14:0); Phosphate; Pyrophosphate; Water

Reactions
1. NADH + Dihydroxyacetone phosphate + Hydrogen Ion => NAD + Glycerol 3-phosphate; catalyst: Glycerol-3-phosphate dehydrogenase [NAD(+)], cytoplasmic (GPD1)
2. Isotetradecanoyl-CoA + Glycerol 3-phosphate => Coenzyme A + LPA(i-14:0/0:0); catalyst: Glycerol-3-phosphate acyltransferase 1, mitochondrial (GPAM)
3. LPA(i-14:0/0:0) + Isotetradecanoyl-CoA => Coenzyme A + PA(i-14:0/i-14:0); catalyst: 1-acyl-sn-glycerol-3-phosphate acyltransferase epsilon (AGPAT5)
4. PA(i-14:0/i-14:0) + Cytidine triphosphate => CDP-DG(i-14:0/i-14:0) + Pyrophosphate; catalyst: Phosphatidate cytidylyltransferase 2 (CDS2); EC 2.7.7.41
5. CDP-DG(i-14:0/i-14:0) + Glycerol 3-phosphate => Cytidine monophosphate + PGP(i-14:0/i-14:0); catalyst: CDP-diacylglycerol--glycerol-3-phosphate 3-phosphatidyltransferase, mitochondrial (PGS1); EC 2.7.8.5
6. PGP(i-14:0/i-14:0) + Water => PG(i-14:0/i-14:0) + Phosphate; catalyst: Phosphatidylglycerophosphatase and protein-tyrosine phosphatase 1 (PTPMT1)
7. CDP-DG(i-21:0/i-20:0) + PG(i-14:0/i-14:0) => Cytidine monophosphate + CL(i-14:0/i-14:0/i-21:0/i-20:0); catalyst: Cardiolipin synthase (CRLS1)

Linked pathways
Glycolysis via Dihydroxyacetone phosphate

References
PMID 16678169, PMID 21173190, PMID 22409430, PMID 18238778, PMID 16460752, PMID 24549054, PMID 7772607, PMID 14702039, PMID 17974005